Rectum.out.p_ctg.gfa.seq.fa.len.circular.fa.122 (ParkinsonLab/ChickenGIT_modeling): UDP-N-acetyl-D-glucosamine biosynthesis I
Organism: an organism or community that the file does not name
9 reactions and 4 genes.

reaction | equation | compartment | EC | gene rule | PMID
rxn00558_c0: D-glucose-6-phosphate aldose-ketose-isomerase | D-glucose-6-phosphate <=> D-fructose-6-phosphate | cytosol | 5.3.1.9 | Rectum_out_p_ctg_gfa_seq_fa_len_circular_1174462_1173158 | -
rxn00555_c0: L-glutamine:D-fructose-6-phosphate isomerase (deaminating) | L-Glutamine + D-fructose-6-phosphate <=> L-Glutamate + D-Glucosamine phosphate | cytosol | 2.6.1.16, 5.3.1.19 | Rectum_out_p_ctg_gfa_seq_fa_len_circular_262842_260992 | -
rxn15064_c0: L-glutamine:D-fructose-6-phosphate isomerase (deaminating) | L-Glutamine + 6-O-phosphonato-beta-D-fructofuranose <=> L-Glutamate + D-Glucosamine phosphate | cytosol | 2.6.1.16, 5.3.1.19 | Rectum_out_p_ctg_gfa_seq_fa_len_circular_262842_260992 | -
rxn01485_c0: D-Glucosamine 1-phosphate 1,6-phosphomutase | D-Glucosamine1-phosphate <=> D-Glucosamine phosphate | cytosol | 5.4.2.10 | Rectum_out_p_ctg_gfa_seq_fa_len_circular_771845_773203 | -
rxn02380_c0: beta-D-Glucose 6-phosphate ketol-isomerase | beta-D-Glucose 6-phosphate <=> D-fructose-6-phosphate | cytosol | 5.3.1.9 | Rectum_out_p_ctg_gfa_seq_fa_len_circular_1174462_1173158 | -
rxn01977_c0: alpha-D-Glucose 6-phosphate ketol-isomerase | D-glucose-6-phosphate <=> beta-D-Glucose 6-phosphate | cytosol | 5.3.1.9 | Rectum_out_p_ctg_gfa_seq_fa_len_circular_1174462_1173158 | -
rxn03638_c0: Acetyl-CoA:D-glucosamine-1-phosphate N-acetyltransferase | Acetyl-CoA + D-Glucosamine1-phosphate => H+ + CoA + N-Acetyl-D-glucosamine1-phosphate | cytosol | 2.3.1.157 | Rectum_out_p_ctg_gfa_seq_fa_len_circular_1135716_1134475 | -
rxn00293_c0: UTP:N-acetyl-alpha-D-glucosamine-1-phosphate uridylyltransferase | UTP + N-Acetyl-D-glucosamine1-phosphate <=> PPi + UDP-N-acetylglucosamine | cytosol | 2.7.7.23 | Rectum_out_p_ctg_gfa_seq_fa_len_circular_1135716_1134475 | -
rxn15364_c0: alpha-D-Glucose 6-phosphate ketol-isomerase | 6-O-phosphonato-alpha-D-glucopyranose <=> 6-O-phosphonato-beta-D-fructofuranose | cytosol | 5.3.1.9 | Rectum_out_p_ctg_gfa_seq_fa_len_circular_1174462_1173158 | -

Genes: Rectum_out_p_ctg_gfa_seq_fa_len_circular_1135716_1134475, Rectum_out_p_ctg_gfa_seq_fa_len_circular_262842_260992, Rectum_out_p_ctg_gfa_seq_fa_len_circular_1174462_1173158, Rectum_out_p_ctg_gfa_seq_fa_len_circular_771845_773203